AGORA2 Escherichia coli KTE204: Transport, periplasmatic (part 2 of 6)
Organism: Escherichia coli KTE204
1155 reactions.

180. 2-oxoglutarate reversible transport via symport, periplasmatic (AKGt2rpp)
   2-Oxoglutarate [periplasm] + proton [periplasm] ⇌ 2-Oxoglutarate [cytosol] + proton [cytosol]

181. L-alanyl-L-aspartate diffusion extracellular to periplasm (ALAASPtex)
   L-alanyl-L-aspartate [extracellular space] ⇌ L-alanyl-L-aspartate [periplasm]

182. L-alanyl-L-aspartate transport via ABC system, periplasmatic (ALAASPabcpp)
   L-alanyl-L-aspartate [periplasm] + ATP [cytosol] + Water [cytosol] → ADP [cytosol] + L-alanyl-L-aspartate [cytosol] + proton [cytosol] + hydrogenphosphate [cytosol]

183. L-alanyl-L-glutamine diffusion extracellular to periplasm (ALAGLNtex)
   L-alanyl-L-glutamine [extracellular space] ⇌ L-alanyl-L-glutamine [periplasm]

184. L-alanyl-L-glutamine transport via ABC system, periplasmatic (ALAGLNabcpp)
   L-alanyl-L-glutamine [periplasm] + ATP [cytosol] + Water [cytosol] → ADP [cytosol] + L-alanyl-L-glutamine [cytosol] + proton [cytosol] + hydrogenphosphate [cytosol]

185. L-alanyl-L-glutamate diffusion extracellular to periplasm (ALAGLUtex)
   L-alanyl-L-glutamate [extracellular space] ⇌ L-alanyl-L-glutamate [periplasm]

186. L-alanyl-L-glutamate transport via ABC system, periplasmatic (ALAGLUabcpp)
   L-alanyl-L-glutamate [periplasm] + ATP [cytosol] + Water [cytosol] → ADP [cytosol] + L-alanyl-L-glutamate [cytosol] + proton [cytosol] + hydrogenphosphate [cytosol]

187. L-alanylglycine diffusion extracellular to periplasm (ALAGLYtex)
   L-alanylglycine [extracellular space] ⇌ L-alanylglycine [periplasm]

188. L-alanylglycine transport via ABC system, periplasmatic (ALAGLYabcpp)
   L-alanylglycine [periplasm] + ATP [cytosol] + Water [cytosol] → ADP [cytosol] + L-alanylglycine [cytosol] + proton [cytosol] + hydrogenphosphate [cytosol]

189. L-alanyl-L-histidine diffusion extracellular to periplasm (ALAHIStex)
   L-alanyl-L-histidine [extracellular space] ⇌ L-alanyl-L-histidine [periplasm]

190. L-alanyl-L-histidine transport via ABC system, periplasmatic (ALAHISabcpp)
   L-alanyl-L-histidine [periplasm] + ATP [cytosol] + Water [cytosol] → ADP [cytosol] + L-alanyl-L-histidine [cytosol] + proton [cytosol] + hydrogenphosphate [cytosol]

191. L-alanyl-L-leucine diffusion extracellular to periplasm (ALALEUtex)
   L-alanyl-L-leucine [extracellular space] ⇌ L-alanyl-L-leucine [periplasm]

192. L-alanyl-L-leucine transport via ABC system, periplasmatic (ALALEUabcpp)
   L-alanyl-L-leucine [periplasm] + ATP [cytosol] + Water [cytosol] → ADP [cytosol] + L-alanyl-L-leucine [cytosol] + proton [cytosol] + hydrogenphosphate [cytosol]

193. L-alanyl-L-threonine diffusion extracellular to periplasm (ALATHRtex)
   L-alanyl-L-threonine [extracellular space] ⇌ L-alanyl-L-threonine [periplasm]

194. L-alanyl-L-threonine transport via ABC system, periplasmatic (ALATHRabcpp)
   L-alanyl-L-threonine [periplasm] + ATP [cytosol] + Water [cytosol] → ADP [cytosol] + L-alanyl-L-threonine [cytosol] + proton [cytosol] + hydrogenphosphate [cytosol]

195. D-alanine diffusion extracellular to periplasm (ALA_Dtex)
   D-alanine [extracellular space] ⇌ D-alanine [periplasm]

196. D-Alanine Transport via Proton Symport, periplasmatic (DALAt2rpp)
   D-alanine [periplasm] + proton [periplasm] ⇌ D-alanine [cytosol] + proton [cytosol]

197. L-alanine diffusion extracellular to periplasm (ALA_Ltex)
   L-alanine [extracellular space] ⇌ L-alanine [periplasm]

198. Transport of Alanine via Pat4, periplasmatic (ALAPAT4tepp)
   L-alanine [periplasm] ⇌ L-alanine [cytosol]

199. L-alanine transport in via proton symport, periplasmatic (ALAt2pp)
   L-alanine [periplasm] + proton [periplasm] → L-alanine [cytosol] + proton [cytosol]

200. Allantoin diffusion extracellular to periplasm (ALLTNtex)
   Allantoin [extracellular space] ⇌ Allantoin [periplasm]

201. Allatoin transport in via proton symport, periplasmatic (ALLTNt2rpp)
   Allantoin [periplasm] + proton [periplasm] ⇌ Allantoin [cytosol] + proton [cytosol]

202. 4-Hydroxyalprazolam Glucuronide diffusion extracellular to periplasm (ALPZ_4OH_GLCtex)
   4-Hydroxyalprazolam Glucuronide [extracellular space] ⇌ 4-Hydroxyalprazolam Glucuronide [periplasm]

203. Glucuronate transport in via proton symport 4-Hydroxyalprazolam Glucuronide, periplasmatic (ALPZ_4OH_GLCt2pp)
   4-Hydroxyalprazolam Glucuronide [periplasm] + proton [periplasm] → 4-Hydroxyalprazolam Glucuronide [cytosol] + proton [cytosol]

204. beta-glucuronidase reaction product export 4-Hydroxyalprazolam, periplasmatic (ALPZ_4OHtepp)
   4-Hydroxyalprazolam [cytosol] → 4-Hydroxyalprazolam [periplasm]

205. 4-Hydroxyalprazolam diffusion extracellular to periplasm (ALPZ_4OHtex)
   4-Hydroxyalprazolam [extracellular space] ⇌ 4-Hydroxyalprazolam [periplasm]

206. Alpha-Hydroxyalprazolam Glucuronide diffusion extracellular to periplasm (ALPZ_AOH_GLCtex)
   Alpha-Hydroxyalprazolam Glucuronide [extracellular space] ⇌ Alpha-Hydroxyalprazolam Glucuronide [periplasm]

207. Glucuronate transport in via proton symport Alpha-Hydroxyalprazolam Glucuronide, periplasmatic (ALPZ_AOH_GLCt2pp)
   Alpha-Hydroxyalprazolam Glucuronide [periplasm] + proton [periplasm] → Alpha-Hydroxyalprazolam Glucuronide [cytosol] + proton [cytosol]

208. beta-glucuronidase reaction product export Alpha-Hydroxyalprazolam, periplasmatic (ALPZ_AOHtepp)
   Alpha-Hydroxyalprazolam [cytosol] → Alpha-Hydroxyalprazolam [periplasm]

209. Alpha-Hydroxyalprazolam diffusion extracellular to periplasm (ALPZ_AOHtex)
   Alpha-Hydroxyalprazolam [extracellular space] ⇌ Alpha-Hydroxyalprazolam [periplasm]

210. Desmethylalfentanil Glucuronide (AM14 Glucuronide) diffusion extracellular to periplasm (AM14_GLCtex)
   Desmethylalfentanil Glucuronide (AM14 Glucuronide) [extracellular space] ⇌ Desmethylalfentanil Glucuronide (AM14 Glucuronide) [periplasm]

211. Glucuronate transport in via proton symport Desmethylalfentanil Glucuronide (AM14 Glucuronide), periplasmatic (AM14_GLCt2pp)
   Desmethylalfentanil Glucuronide (AM14 Glucuronide) [periplasm] + proton [periplasm] → Desmethylalfentanil Glucuronide (AM14 Glucuronide) [cytosol] + proton [cytosol]

212. beta-glucuronidase reaction product export Desmethylalfentanil (AM14), periplasmatic (AM14tepp)
   Desmethylalfentanil (AM14) [cytosol] → Desmethylalfentanil (AM14) [periplasm]

213. Desmethylalfentanil (AM14) diffusion extracellular to periplasm (AM14tex)
   Desmethylalfentanil (AM14) [extracellular space] ⇌ Desmethylalfentanil (AM14) [periplasm]

214. beta-glucuronidase reaction product export AM1c (cyclosporine), periplasmatic (AM1CCStepp)
   AM1c (cyclosporine) [cytosol] → AM1c (cyclosporine) [periplasm]

215. AM1c (cyclosporine) diffusion extracellular to periplasm (AM1CCStex)
   AM1c (cyclosporine) [extracellular space] ⇌ AM1c (cyclosporine) [periplasm]

216. AM1c-glucuronide (cyclosporine) diffusion extracellular to periplasm (AM1CGLCtex)
   AM1c-glucuronide (cyclosporine) [extracellular space] ⇌ AM1c-glucuronide (cyclosporine) [periplasm]

217. Glucuronate transport in via proton symport AM1c-glucuronide (cyclosporine), periplasmatic (AM1CGLCt2pp)
   AM1c-glucuronide (cyclosporine) [periplasm] + proton [periplasm] → AM1c-glucuronide (cyclosporine) [cytosol] + proton [cytosol]

218. N-(4-Hydroxyphenyl)Propanamide Glucuronide (AM5 Glucuronide) diffusion extracellular to periplasm (AM5_GLCtex)
   N-(4-Hydroxyphenyl)Propanamide Glucuronide (AM5 Glucuronide) [extracellular space] ⇌ N-(4-Hydroxyphenyl)Propanamide Glucuronide (AM5 Glucuronide) [periplasm]

219. Glucuronate transport in via proton symport N-(4-Hydroxyphenyl)Propanamide Glucuronide (AM5 Glucuronide), periplasmatic (AM5_GLCt2pp)
   N-(4-Hydroxyphenyl)Propanamide Glucuronide (AM5 Glucuronide) [periplasm] + proton [periplasm] → N-(4-Hydroxyphenyl)Propanamide Glucuronide (AM5 Glucuronide) [cytosol] + proton [cytosol]

220. beta-glucuronidase reaction product export N-(4-Hydroxyphenyl)Propanamide (AM5), periplasmatic (AM5tepp)
   N-(4-Hydroxyphenyl)Propanamide (AM5) [cytosol] → N-(4-Hydroxyphenyl)Propanamide (AM5) [periplasm]

221. N-(4-Hydroxyphenyl)Propanamide (AM5) diffusion extracellular to periplasm (AM5tex)
   N-(4-Hydroxyphenyl)Propanamide (AM5) [extracellular space] ⇌ N-(4-Hydroxyphenyl)Propanamide (AM5) [periplasm]

222. Desmethylnoralfentanil Glucuronide (AM6 Glucuronide) diffusion extracellular to periplasm (AM6_GLCtex)
   Desmethylnoralfentanil Glucuronide (AM6 Glucuronide) [extracellular space] ⇌ Desmethylnoralfentanil Glucuronide (AM6 Glucuronide) [periplasm]

223. Glucuronate transport in via proton symport Desmethylnoralfentanil Glucuronide (AM6 Glucuronide), periplasmatic (AM6_GLCt2pp)
   Desmethylnoralfentanil Glucuronide (AM6 Glucuronide) [periplasm] + proton [periplasm] → Desmethylnoralfentanil Glucuronide (AM6 Glucuronide) [cytosol] + proton [cytosol]

224. beta-glucuronidase reaction product export Desmethylnoralfentanil (AM6), periplasmatic (AM6tepp)
   Desmethylnoralfentanil (AM6) [cytosol] → Desmethylnoralfentanil (AM6) [periplasm]

225. Desmethylnoralfentanil (AM6) diffusion extracellular to periplasm (AM6tex)
   Desmethylnoralfentanil (AM6) [extracellular space] ⇌ Desmethylnoralfentanil (AM6) [periplasm]

226. Carboxylamiodarone Glucuronide (M19) diffusion extracellular to periplasm (AMIO_C_GLCtex)
   Carboxylamiodarone Glucuronide (M19) [extracellular space] ⇌ Carboxylamiodarone Glucuronide (M19) [periplasm]

227. Glucuronate transport in via proton symport Carboxylamiodarone Glucuronide (M19), periplasmatic (AMIO_C_GLCt2pp)
   Carboxylamiodarone Glucuronide (M19) [periplasm] + proton [periplasm] → Carboxylamiodarone Glucuronide (M19) [cytosol] + proton [cytosol]

228. beta-glucuronidase reaction product export Carboxylamiodarone (M12), periplasmatic (AMIO_Ctepp)
   Carboxylamiodarone (M12) [cytosol] → Carboxylamiodarone (M12) [periplasm]

229. Carboxylamiodarone (M12) diffusion extracellular to periplasm (AMIO_Ctex)
   Carboxylamiodarone (M12) [extracellular space] ⇌ Carboxylamiodarone (M12) [periplasm]

230. Amiodarone Glucuronide (M16) diffusion extracellular to periplasm (AMIO_GLCtex)
   Amiodarone Glucuronide (M16) [extracellular space] ⇌ Amiodarone Glucuronide (M16) [periplasm]

231. Glucuronate transport in via proton symport Amiodarone Glucuronide (M16), periplasmatic (AMIO_GLCt2pp)
   Amiodarone Glucuronide (M16) [periplasm] + proton [periplasm] → Amiodarone Glucuronide (M16) [cytosol] + proton [cytosol]

232. beta-glucuronidase reaction product export Amiodarone, periplasmatic (AMIOtepp)
   Amiodarone [cytosol] → Amiodarone [periplasm]

233. Amiodarone diffusion extracellular to periplasm (AMIOtex)
   Amiodarone [extracellular space] ⇌ Amiodarone [periplasm]

234. Amantadine M6 Glucuronide diffusion extracellular to periplasm (AMNTD_M6_GLCtex)
   Amantadine M6 Glucuronide [extracellular space] ⇌ Amantadine M6 Glucuronide [periplasm]

235. Glucuronate transport in via proton symport Amantadine M6 Glucuronide, periplasmatic (AMNTD_M6_GLCt2pp)
   Amantadine M6 Glucuronide [periplasm] + proton [periplasm] → Amantadine M6 Glucuronide [cytosol] + proton [cytosol]

236. beta-glucuronidase reaction product export Oxidation Product Of M3 M6, periplasmatic (AMNTD_M6tepp)
   Oxidation Product Of M3 M6 [cytosol] → Oxidation Product Of M3 M6 [periplasm]

237. Oxidation Product Of M3 M6 diffusion extracellular to periplasm (AMNTD_M6tex)
   Oxidation Product Of M3 M6 [extracellular space] ⇌ Oxidation Product Of M3 M6 [periplasm]

238. 4-Aminobenzoylglycine Glucuronide diffusion extracellular to periplasm (AMN_B_GLY_GLCtex)
   4-Aminobenzoylglycine Glucuronide [extracellular space] ⇌ 4-Aminobenzoylglycine Glucuronide [periplasm]

239. Glucuronate transport in via proton symport 4-Aminobenzoylglycine Glucuronide, periplasmatic (AMN_B_GLY_GLCt2pp)
   4-Aminobenzoylglycine Glucuronide [periplasm] + proton [periplasm] → 4-Aminobenzoylglycine Glucuronide [cytosol] + proton [cytosol]

240. beta-glucuronidase reaction product export 4-Aminobenzoylglycine, periplasmatic (AMN_B_GLYtepp)
   4-Aminobenzoylglycine [cytosol] → 4-Aminobenzoylglycine [periplasm]

241. 4-Aminobenzoylglycine diffusion extracellular to periplasm (AMN_B_GLYtex)
   4-Aminobenzoylglycine [extracellular space] ⇌ 4-Aminobenzoylglycine [periplasm]

242. 7-Amino Nitrozepam diffusion extracellular to periplasm (ANZPtex)
   7-Amino Nitrozepam [extracellular space] ⇌ 7-Amino Nitrozepam [periplasm]

243. L-arabinose diffusion extracellular to periplasm (ARAB_Ltex)
   L-arabinose [extracellular space] ⇌ L-arabinose [periplasm]

244. L-arabinose transport via ABC system, periplasmatic (ARBabcpp), EC 3.6.3.17
   L-arabinose [periplasm] + ATP [cytosol] + Water [cytosol] → ADP [cytosol] + L-arabinose [cytosol] + proton [cytosol] + hydrogenphosphate [cytosol]

245. L-arabinose transport via proton symport, periplasmatic (ARBt2rpp)
   L-arabinose [periplasm] + proton [periplasm] ⇌ L-arabinose [cytosol] + proton [cytosol]

246. Arbutin diffusion extracellular to periplasm (ARBTtex)
   Arbutin [extracellular space] ⇌ Arbutin [periplasm]

247. arbutin transport via PEP:Pyr PTS, periplasmatic (ARBTptspp)
   Arbutin [periplasm] + Phosphoenolpyruvate [cytosol] → Arbutin 6-phosphate [cytosol] + Pyruvate [cytosol]

248. L-arginine diffusion extracellular to periplasm (ARG_Ltex)
   L-arginine [extracellular space] ⇌ L-arginine [periplasm]

249. Y+Lat2 Utilized Transport, periplasmatic (r1667pp)
   L-arginine [periplasm] + Ornithine [cytosol] ⇌ L-arginine [cytosol] + Ornithine [periplasm]

250. ornithine transport via ABC system, periplasmatic (ORNabcpp), EC 3.6.3.21
   ATP [cytosol] + Water [cytosol] + Ornithine [periplasm] → ADP [cytosol] + proton [cytosol] + Ornithine [cytosol] + hydrogenphosphate [cytosol]

251. Ornithine diffusion extracellular to periplasm (ORNtex)
   Ornithine [extracellular space] ⇌ Ornithine [periplasm]

252. L-asparagine diffusion extracellular to periplasm (ASN_Ltex)
   L-asparagine [extracellular space] ⇌ L-asparagine [periplasm]

253. L-asparagine reversible transport via proton symport, periplasmatic (ASNt2rpp)
   L-asparagine [periplasm] + proton [periplasm] ⇌ L-asparagine [cytosol] + proton [cytosol]

254. arsenite diffusion extracellular to periplasm (ASO3tex)
   arsenite [extracellular space] ⇌ arsenite [periplasm]

255. arsenite transport via diffusion, periplasmatic (ASO3tpp)
   arsenite [periplasm] ⇌ arsenite [cytosol]

256. arsenate diffusion extracellular to periplasm (ASO4tex)
   arsenate [extracellular space] ⇌ arsenate [periplasm]

257. Arsenate transport via permease, periplasmatic (ASO4tpp)
   arsenate [periplasm] ⇌ arsenate [cytosol]

258. L-aspartate diffusion extracellular to periplasm (ASP_Ltex)
   L-aspartate [extracellular space] ⇌ L-aspartate [periplasm]

259. L-aspartate transport via ABC system, periplasmatic (ASPabcpp), EC 3.6.3.21
   L-aspartate [periplasm] + ATP [cytosol] + Water [cytosol] → ADP [cytosol] + L-aspartate [cytosol] + proton [cytosol] + hydrogenphosphate [cytosol]

260. Aspartate transport via proton symport (2 H) irreversible, periplasmatic (ASPt2_2ipp)
   L-aspartate [periplasm] + 2 proton [periplasm] → L-aspartate [cytosol] + 2 proton [cytosol]

261. L-asparate transport via proton symport (3 H), periplasmatic (ASPt2_3pp)
   L-aspartate [periplasm] + 3 proton [periplasm] → L-aspartate [cytosol] + 3 proton [cytosol]

262. beta-glucuronidase reaction product export atorvastatin-acid, periplasmatic (ATVACIDtepp)
   atorvastatin-acid [cytosol] → atorvastatin-acid [periplasm]

263. atorvastatin-acid diffusion extracellular to periplasm (ATVACIDtex)
   atorvastatin-acid [extracellular space] ⇌ atorvastatin-acid [periplasm]

264. atorvastatin-acyl-glucuronide / G2 diffusion extracellular to periplasm (ATVACYLGLUCtex)
   atorvastatin-acyl-glucuronide / G2 [extracellular space] ⇌ atorvastatin-acyl-glucuronide / G2 [periplasm]

265. Glucuronate transport in via proton symport atorvastatin-acyl-glucuronide / G2, periplasmatic (ATVACYLGLUCt2pp)
   atorvastatin-acyl-glucuronide / G2 [periplasm] + proton [periplasm] → atorvastatin-acyl-glucuronide / G2 [cytosol] + proton [cytosol]

266. atorvastatin-ether-glucuronide -G1 diffusion extracellular to periplasm (ATVETHGLUCtex)
   atorvastatin-ether-glucuronide -G1 [extracellular space] ⇌ atorvastatin-ether-glucuronide -G1 [periplasm]

267. Glucuronate transport in via proton symport atorvastatin-ether-glucuronide -G1, periplasmatic (ATVETHGLUCt2pp)
   atorvastatin-ether-glucuronide -G1 [periplasm] + proton [periplasm] → atorvastatin-ether-glucuronide -G1 [cytosol] + proton [cytosol]

268. atorvastatin-lactone-ether-glucuronide / G3 diffusion extracellular to periplasm (ATVLACGLUCtex)
   atorvastatin-lactone-ether-glucuronide / G3 [extracellular space] ⇌ atorvastatin-lactone-ether-glucuronide / G3 [periplasm]

269. Glucuronate transport in via proton symport atorvastatin-lactone-ether-glucuronide / G3, periplasmatic (ATVLACGLUCt2pp)
   atorvastatin-lactone-ether-glucuronide / G3 [periplasm] + proton [periplasm] → atorvastatin-lactone-ether-glucuronide / G3 [cytosol] + proton [cytosol]

270. beta-glucuronidase reaction product export atorvastatin-lactone, periplasmatic (ATVLACtepp)
   atorvastatin-lactone [cytosol] → atorvastatin-lactone [periplasm]

271. atorvastatin-lactone diffusion extracellular to periplasm (ATVLACtex)
   atorvastatin-lactone [extracellular space] ⇌ atorvastatin-lactone [periplasm]

272. Bis-(P-Hydroxy-Phenyl)-Pyridyl-2-Methane Glucuronide diffusion extracellular to periplasm (BHPM_GLCtex)
   Bis-(P-Hydroxy-Phenyl)-Pyridyl-2-Methane Glucuronide [extracellular space] ⇌ Bis-(P-Hydroxy-Phenyl)-Pyridyl-2-Methane Glucuronide [periplasm]

273. Glucuronate transport in via proton symport Bis-(P-Hydroxy-Phenyl)-Pyridyl-2-Methane Glucuronide, periplasmatic (BHPM_GLCt2pp)
   Bis-(P-Hydroxy-Phenyl)-Pyridyl-2-Methane Glucuronide [periplasm] + proton [periplasm] → Bis-(P-Hydroxy-Phenyl)-Pyridyl-2-Methane Glucuronide [cytosol] + proton [cytosol]

274. beta-glucuronidase reaction product export (Bis-(P-Hydroxyphenyl)-Pyridyl-2-Methane, periplasmatic (BHPMtepp)
   (Bis-(P-Hydroxyphenyl)-Pyridyl-2-Methane [cytosol] → (Bis-(P-Hydroxyphenyl)-Pyridyl-2-Methane [periplasm]

275. (Bis-(P-Hydroxyphenyl)-Pyridyl-2-Methane diffusion extracellular to periplasm (BHPMtex)
   (Bis-(P-Hydroxyphenyl)-Pyridyl-2-Methane [extracellular space] ⇌ (Bis-(P-Hydroxyphenyl)-Pyridyl-2-Methane [periplasm]

276. beta-glucuronidase reaction product export BILR 355, periplasmatic (BILR_355tepp)
   BILR 355 [cytosol] → BILR 355 [periplasm]

277. BILR 355 diffusion extracellular to periplasm (BILR_355tex)
   BILR 355 [extracellular space] ⇌ BILR 355 [periplasm]

278. BILR M10 diffusion extracellular to periplasm (BILR_M10tex)
   BILR M10 [extracellular space] ⇌ BILR M10 [periplasm]

279. Glucuronate transport in via proton symport BILR M10, periplasmatic (BILR_M10t2pp)
   BILR M10 [periplasm] + proton [periplasm] → BILR M10 [cytosol] + proton [cytosol]

280. BILR M12 diffusion extracellular to periplasm (BILR_M12tex)
   BILR M12 [extracellular space] ⇌ BILR M12 [periplasm]

281. Glucuronate transport in via proton symport BILR M12, periplasmatic (BILR_M12t2pp)
   BILR M12 [periplasm] + proton [periplasm] → BILR M12 [cytosol] + proton [cytosol]

282. beta-glucuronidase reaction product export BILR M14, periplasmatic (BILR_M14tepp)
   BILR M14 [cytosol] → BILR M14 [periplasm]

283. BILR M14 diffusion extracellular to periplasm (BILR_M14tex)
   BILR M14 [extracellular space] ⇌ BILR M14 [periplasm]

284. BILR M15 diffusion extracellular to periplasm (BILR_M15tex)
   BILR M15 [extracellular space] ⇌ BILR M15 [periplasm]

285. Glucuronate transport in via proton symport BILR M15, periplasmatic (BILR_M15t2pp)
   BILR M15 [periplasm] + proton [periplasm] → BILR M15 [cytosol] + proton [cytosol]

286. BILR M16 diffusion extracellular to periplasm (BILR_M16tex)
   BILR M16 [extracellular space] ⇌ BILR M16 [periplasm]

287. Glucuronate transport in via proton symport BILR M16, periplasmatic (BILR_M16t2pp)
   BILR M16 [periplasm] + proton [periplasm] → BILR M16 [cytosol] + proton [cytosol]

288. beta-glucuronidase reaction product export BILR M7, periplasmatic (BILR_M7tepp)
   BILR M7 [cytosol] → BILR M7 [periplasm]

289. BILR M7 diffusion extracellular to periplasm (BILR_M7tex)
   BILR M7 [extracellular space] ⇌ BILR M7 [periplasm]

290. Bosentan Glucuronide diffusion extracellular to periplasm (BSN_GLCtex)
   Bosentan Glucuronide [extracellular space] ⇌ Bosentan Glucuronide [periplasm]

291. Glucuronate transport in via proton symport Bosentan Glucuronide, periplasmatic (BSN_GLCt2pp)
   Bosentan Glucuronide [periplasm] + proton [periplasm] → Bosentan Glucuronide [cytosol] + proton [cytosol]

292. beta-glucuronidase reaction product export Bosentan, periplasmatic (BSNtepp)
   Bosentan [cytosol] → Bosentan [periplasm]

293. Bosentan diffusion extracellular to periplasm (BSNtex)
   Bosentan [extracellular space] ⇌ Bosentan [periplasm]

294. Biotin diffusion extracellular to periplasm (BTNtex)
   Biotin [extracellular space] ⇌ Biotin [periplasm]

295. Biotin uptake via permease (reversible), periplasmatic (BTNT5rpp)
   Biotin [periplasm] ⇌ Biotin [cytosol]

296. butanesulfonate diffusion extracellular to periplasm (BUTSO3tex)
   butanesulfonate [extracellular space] ⇌ butanesulfonate [periplasm]

297. butanesulfonate transport via ABC system, periplasmatic (BUTSO3abcpp)
   ATP [cytosol] + butanesulfonate [periplasm] + Water [cytosol] → ADP [cytosol] + butanesulfonate [cytosol] + proton [cytosol] + hydrogenphosphate [cytosol]

298. butyrate diffusion extracellular to periplasm (BUTtex)
   Butyrate [extracellular space] ⇌ Butyrate [periplasm]

299. Butyrate Transport via Proton Symport, Reversible, periplasmatic (BUTt2rpp)
   Butyrate [periplasm] + proton [periplasm] ⇌ Butyrate [cytosol] + proton [cytosol]

300. Benzamide transport via proton symport, periplasm (BZAMt2rpp)
   Benzamide [periplasm] + proton [periplasm] ⇌ Benzamide [cytosol] + proton [cytosol]

301. Benzoic Acid Glucuronide diffusion extracellular to periplasm (BZ_GLCtex)
   Benzoic Acid Glucuronide [extracellular space] ⇌ Benzoic Acid Glucuronide [periplasm]

302. Glucuronate transport in via proton symport Benzoic Acid Glucuronide, periplasmatic (BZ_GLCt2pp)
   Benzoic Acid Glucuronide [periplasm] + proton [periplasm] → Benzoic Acid Glucuronide [cytosol] + proton [cytosol]

303. beta-glucuronidase reaction product export Benzoate, periplasmatic (BZtepp)
   benzoate [cytosol] → benzoate [periplasm]

304. benzoate diffusion extracellular to periplasm (BZtex)
   benzoate [extracellular space] ⇌ benzoate [periplasm]

305. chenodeoxycholate diffusion extracellular to periplasm (C02528tex)
   chenodeoxycholate [extracellular space] ⇌ chenodeoxycholate [periplasm]

306. Bile acid transport, chenodeoxycholate, periplasmatic (BIACt2pp)
   chenodeoxycholate [periplasm] + proton [periplasm] ⇌ chenodeoxycholate [cytosol] + proton [cytosol]

307. calcium(2+) diffusion extracellular to periplasm (CA2tex), EC 3.6.3.8
   calcium(2+) [extracellular space] ⇌ calcium(2+) [periplasm]

308. Calcium transport via proton antiport, irreversible, periplasmatic (CAt4ipp)
   calcium(2+) [periplasm] + proton [cytosol] → calcium(2+) [cytosol] + proton [periplasm]

309. S-carboxy ibuprofen glucuronide diffusion extracellular to periplasm (CARIBUPGLU_Stex)
   S-carboxy ibuprofen glucuronide [extracellular space] ⇌ S-carboxy ibuprofen glucuronide [periplasm]

310. Glucuronate transport in via proton symport (in),S-carboxy ibuprofen glucuronide, periplasmatic (CARIBUPGLU_St2pp)
   S-carboxy ibuprofen glucuronide [periplasm] + proton [periplasm] → S-carboxy ibuprofen glucuronide [cytosol] + proton [cytosol]

311. beta-glucuronidase reaction product export,S-carboxy ibuprofen, periplasmatic (CARIBUP_Stepp)
   S-carboxy ibuprofen [cytosol] → S-carboxy ibuprofen [periplasm]

312. S-carboxy ibuprofen diffusion extracellular to periplasm (CARIBUP_Stex)
   S-carboxy ibuprofen [extracellular space] ⇌ S-carboxy ibuprofen [periplasm]

313. Cob(I)alamin diffusion extracellular to periplasm (CBL1tex)
   Cob(I)alamin [extracellular space] ⇌ Cob(I)alamin [periplasm]

314. Cob(1)alamin transport via ABC system, periplasmatic (CBL1abcpp), EC 3.6.3.33
   ATP [cytosol] + Cob(I)alamin [periplasm] + Water [cytosol] → ADP [cytosol] + Cob(I)alamin [cytosol] + proton [cytosol] + hydrogenphosphate [cytosol]

315. Cobalamin secretion, periplasmatic (CBl1tepp)
   Cob(I)alamin [cytosol] → Cob(I)alamin [periplasm]

316. Cob(II)alamin diffusion extracellular to periplasm (CBL2tex)
   Cob(II)alamin [extracellular space] ⇌ Cob(II)alamin [periplasm]

317. Cob(II)alamin transport via ABC system, periplasmatic (CBL2abcpp)
   ATP [cytosol] + Cob(II)alamin [periplasm] + Water [cytosol] → ADP [cytosol] + Cob(II)alamin [cytosol] + proton [cytosol] + hydrogenphosphate [cytosol]

318. Carbamazepine Glucuronide diffusion extracellular to periplasm (CBZ_GLCtex)
   Carbamazepine Glucuronide [extracellular space] ⇌ Carbamazepine Glucuronide [periplasm]

319. Glucuronate transport in via proton symport Carbamazepine Glucuronide, periplasmatic (CBZ_GLCt2pp)
   Carbamazepine Glucuronide [periplasm] + proton [periplasm] → Carbamazepine Glucuronide [cytosol] + proton [cytosol]

320. beta-glucuronidase reaction product export Carbamazepine, periplasmatic (CBZtepp)
   Carbamazepine [cytosol] → Carbamazepine [periplasm]

321. Carbamazepine diffusion extracellular to periplasm (CBZtex)
   Carbamazepine [extracellular space] ⇌ Carbamazepine [periplasm]

322. cadmium transport out via ABC system, periplasmatic (CD2abc1pp)
   ATP [cytosol] + Cadmium [cytosol] + Water [cytosol] → ADP [cytosol] + Cadmium [periplasm] + proton [cytosol] + hydrogenphosphate [cytosol]

323. Cadmium diffusion extracellular to periplasm (CD2tex)
   Cadmium [extracellular space] ⇌ Cadmium [periplasm]

324. CD6168 Glucuronide diffusion extracellular to periplasm (CD6168_GLCtex)
   CD6168 Glucuronide [extracellular space] ⇌ CD6168 Glucuronide [periplasm]

325. Glucuronate transport in via proton symport CD6168 Glucuronide, periplasmatic (CD6168_GLCt2pp)
   CD6168 Glucuronide [periplasm] + proton [periplasm] → CD6168 Glucuronide [cytosol] + proton [cytosol]

326. beta-glucuronidase reaction product export CD6168, periplasmatic (CD6168tepp)
   CD6168 [cytosol] → CD6168 [periplasm]

327. CD6168 diffusion extracellular to periplasm (CD6168tex)
   CD6168 [extracellular space] ⇌ CD6168 [periplasm]

328. L-cysteinylglycine diffusion extracellular to periplasm (CGLYtex)
   L-cysteinylglycine [extracellular space] ⇌ L-cysteinylglycine [periplasm]

329. L-cysteinylglycine transport via ABC system, periplasmatic (CGLYabcpp)
   ATP [cytosol] + L-cysteinylglycine [periplasm] + Water [cytosol] → ADP [cytosol] + L-cysteinylglycine [cytosol] + proton [cytosol] + hydrogenphosphate [cytosol]

330. Chloramphenicol 3-Glucuronide diffusion extracellular to periplasm (CHLPHNCL_GLCtex)
   Chloramphenicol 3-Glucuronide [extracellular space] ⇌ Chloramphenicol 3-Glucuronide [periplasm]

331. Glucuronate transport in via proton symport Chloramphenicol 3-Glucuronide, periplasmatic (CHLPHNCL_GLCt2pp)
   Chloramphenicol 3-Glucuronide [periplasm] + proton [periplasm] → Chloramphenicol 3-Glucuronide [cytosol] + proton [cytosol]

332. beta-glucuronidase reaction product export Chloramphenicol, periplasmatic (CHLPHNCLtepp)
   Chloramphenicol [cytosol] → Chloramphenicol [periplasm]

333. Chloramphenicol diffusion extracellular to periplasm (CHLPHNCLtex)
   Chloramphenicol [extracellular space] ⇌ Chloramphenicol [periplasm]

334. Cholate diffusion extracellular to periplasm (CHOLATEtex)
   Cholate [extracellular space] ⇌ Cholate [periplasm]

335. Bile acid transport, cholate, periplasmatic (BIACt1pp)
   Cholate [periplasm] + proton [periplasm] ⇌ Cholate [cytosol] + proton [cytosol]

336. Choline diffusion extracellular to periplasm (CHOLtex)
   Choline [extracellular space] ⇌ Choline [periplasm]

337. choline transport via proton symport, reversible, periplasmatic (CHLt2rpp)
   Choline [periplasm] + proton [periplasm] ⇌ Choline [cytosol] + proton [cytosol]

338. Citrate diffusion extracellular to periplasm (CITtex)
   Citrate [extracellular space] ⇌ Citrate [periplasm]

339. Citrate transport via succinate antiport, periplasmatic (CITt7pp)
   Citrate [periplasm] + Succinate [cytosol] ⇌ Citrate [cytosol] + Succinate [periplasm]

340. succinate transport via proton symport (2 H), periplasmatic (SUCCt2_2pp)
   2 proton [periplasm] + Succinate [periplasm] → 2 proton [cytosol] + Succinate [cytosol]

341. Succinate transport via diffusion, periplasmatic (SUCCtpp)
   Succinate [cytosol] ⇌ Succinate [periplasm]

342. Succintate transport via proton symport (3 H), periplasmatic (SUCCt2_3pp)
   3 proton [periplasm] + Succinate [periplasm] → 3 proton [cytosol] + Succinate [cytosol]

343. Succinate diffusion extracellular to periplasm (SUCCtex)
   Succinate [extracellular space] ⇌ Succinate [periplasm]

344. iron (III) dicitrate transport via ABC system, periplasmatic (FEDCabcpp)
   ATP [cytosol] + 2 Citrate [periplasm] + Fe3+ [periplasm] + Water [cytosol] → ADP [cytosol] + 2 Citrate [cytosol] + Fe3+ [cytosol] + proton [cytosol] + hydrogenphosphate [cytosol]

345. Carboxycelecoxib Glucuronide diffusion extracellular to periplasm (CLCXB_C_GLCtex)
   Carboxycelecoxib Glucuronide [extracellular space] ⇌ Carboxycelecoxib Glucuronide [periplasm]

346. Glucuronate transport in via proton symport Carboxycelecoxib Glucuronide, periplasmatic (CLCXB_C_GLCt2pp)
   Carboxycelecoxib Glucuronide [periplasm] + proton [periplasm] → Carboxycelecoxib Glucuronide [cytosol] + proton [cytosol]

347. beta-glucuronidase reaction product export Carboxycelecoxib, periplasmatic (CLCXB_Ctepp)
   Carboxycelecoxib [cytosol] → Carboxycelecoxib [periplasm]

348. Carboxycelecoxib diffusion extracellular to periplasm (CLCXB_Ctex)
   Carboxycelecoxib [extracellular space] ⇌ Carboxycelecoxib [periplasm]

349. Celecoxib Glucuronide diffusion extracellular to periplasm (CLCXB_GLCtex)
   Celecoxib Glucuronide [extracellular space] ⇌ Celecoxib Glucuronide [periplasm]

350. Glucuronate transport in via proton symport Celecoxib Glucuronide, periplasmatic (CLCXB_GLCt2pp)
   Celecoxib Glucuronide [periplasm] + proton [periplasm] → Celecoxib Glucuronide [cytosol] + proton [cytosol]

351. beta-glucuronidase reaction product export Celecoxib, periplasmatic (CLCXBtepp)
   Celecoxib [cytosol] → Celecoxib [periplasm]

352. Celecoxib diffusion extracellular to periplasm (CLCXBtex)
   Celecoxib [extracellular space] ⇌ Celecoxib [periplasm]

353. beta-glucuronidase reaction product export Clopidogrel Carboxylic Acid, periplasmatic (CLOBI_Ctepp)
   Clopidogrel Carboxylic Acid [cytosol] → Clopidogrel Carboxylic Acid [periplasm]

354. Clopidogrel Carboxylic Acid diffusion extracellular to periplasm (CLOBI_Ctex)
   Clopidogrel Carboxylic Acid [extracellular space] ⇌ Clopidogrel Carboxylic Acid [periplasm]

355. Clopidogrel Acyl-Beta-D-Glucuronide diffusion extracellular to periplasm (CLOBI_GLCtex)
   Clopidogrel Acyl-Beta-D-Glucuronide [extracellular space] ⇌ Clopidogrel Acyl-Beta-D-Glucuronide [periplasm]

356. Glucuronate transport in via proton symport Clopidogrel Acyl-Beta-D-Glucuronide, periplasmatic (CLOBI_GLCt2pp)
   Clopidogrel Acyl-Beta-D-Glucuronide [periplasm] + proton [periplasm] → Clopidogrel Acyl-Beta-D-Glucuronide [cytosol] + proton [cytosol]

357. Chloride diffusion extracellular to periplasm (CLtex)
   Chloride [extracellular space] ⇌ Chloride [periplasm]

358. Major Facilitator(MFS) TCDB:2.A.1.14.6, periplasmatic (r2137pp)
   Chloride [periplasm] ⇌ Chloride [cytosol]

359. carbon dioxide diffusion extracellular to periplasm (CO2tex)
   Carbon dioxide [extracellular space] ⇌ Carbon dioxide [periplasm]

360. CO2 Transporter via Diffusion, periplasmatic (CO2tpp)
   Carbon dioxide [periplasm] ⇌ Carbon dioxide [cytosol]

361. Co2+ diffusion extracellular to periplasm (COBALT2tex)
   Co2+ [extracellular space] ⇌ Co2+ [periplasm]

362. cobalt transport in/out via permease (no H+), periplasmatic (COBALTt5pp)
   Co2+ [cytosol] ⇌ Co2+ [periplasm]

363. L-Carnitine diffusion extracellular to periplasm (CRNtex)
   L-Carnitine [extracellular space] ⇌ L-Carnitine [periplasm]

364. Carnitine/butyrobetaine antiporter, periplasmatic (CRNt7pp)
   L-Carnitine [periplasm] + gamma-butyrobetaine [cytosol] ⇌ L-Carnitine [cytosol] + gamma-butyrobetaine [periplasm]

365. gamma-butyrobetaine diffusion extracellular to periplasm (GBBTNtex)
   gamma-butyrobetaine [extracellular space] ⇌ gamma-butyrobetaine [periplasm]

366. beta-glucuronidase reaction product export cerivastatin-M1, periplasmatic (CRVSM1tepp)
   cerivastatin-M1 [cytosol] → cerivastatin-M1 [periplasm]

367. cerivastatin-M1 diffusion extracellular to periplasm (CRVSM1tex)
   cerivastatin-M1 [extracellular space] ⇌ cerivastatin-M1 [periplasm]

368. beta-glucuronidase reaction product export cerivastatin-M23, periplasmatic (CRVSM23tepp)
   cerivastatin-M23 [cytosol] → cerivastatin-M23 [periplasm]

369. cerivastatin-M23 diffusion extracellular to periplasm (CRVSM23tex)
   cerivastatin-M23 [extracellular space] ⇌ cerivastatin-M23 [periplasm]

370. cytosine diffusion extracellular to periplasm (CSNtex)
   cytosine [extracellular space] ⇌ cytosine [periplasm]

371. cytosine transport in via proton symport, periplasmatic (CSNt2pp)
   cytosine [periplasm] + proton [periplasm] → cytosine [cytosol] + proton [cytosol]

372. crotonobetaine diffusion extracellular to periplasm (CTBTtex)
   crotonobetaine [extracellular space] ⇌ crotonobetaine [periplasm]

373. Crotonobetaine transport, periplasmatic (CTBTtpp)
   crotonobetaine [cytosol] → crotonobetaine [periplasm]

374. Cu2+ diffusion extracellular to periplasm (CU2tex)
   Cu2+ [extracellular space] ⇌ Cu2+ [periplasm]

375. Copper transport via ABC system, periplasmatic (Cuabcpp)
   ATP [cytosol] + Cu2+ [periplasm] + Water [cytosol] → ADP [cytosol] + Cu2+ [cytosol] + proton [cytosol] + hydrogenphosphate [cytosol]

376. Copper export via ATPase, periplasmatic (Cut1pp)
   ATP [cytosol] + Cu2+ [cytosol] + Water [cytosol] → ADP [cytosol] + Cu2+ [periplasm] + proton [cytosol] + hydrogenphosphate [cytosol]

377. cerivastatin-M1-glucuronide diffusion extracellular to periplasm (CVM1GLUCtex)
   cerivastatin-M1-glucuronide [extracellular space] ⇌ cerivastatin-M1-glucuronide [periplasm]